One subsystem of Lactobacillus plantarum strain Nizo2535 (Tjmoutinho/Lactobacillus), a genome-scale metabolic model of Lactiplantibacillus plantarum: 3 reactions and 6 genes.
The model file names no subsystems; reactions are grouped by the subsystem or pathway that their identifiers have in BiGG, VMH, KEGG or MetaCyc, so a group may be only a fragment of its pathway.

reaction | equation | compartment | EC | gene rule | PMID
ATP:acetate phosphotransferase | ATP + Acetate <=> ADP + Acetylphosphate | cytosol | 2.7.2.1, 2.7.2.15 | 1590_._207_._peg_._1122 or 1590_._207_._peg_._202 or 1590_._207_._peg_._280 | -
acetyl-CoA:phosphate acetyltransferase | Phosphate + Acetyl-CoA <=> CoA + Acetylphosphate | cytosol | 2.3.1.8 | 1590_._207_._peg_._904 | -
L-arginine:taurine amidinotransferase | L-Arginine + Taurine <=> Ornithine + Taurocyamine | cytosol | 2.1.4.1 | 1590_._207_._peg_._1391 or 1590_._207_._peg_._2582 | -

Genes: 1590_._207_._peg_._1122, 1590_._207_._peg_._202, 1590_._207_._peg_._280, 1590_._207_._peg_._1391, 1590_._207_._peg_._2582, 1590_._207_._peg_._904

Subsystem: Taurine and hypotaurine metabolism